One subsystem of Rmarinus_578_model (steinng/rmarinus), a genome-scale metabolic model of an organism or community that the file does not name: 14 reactions and 12 genes.

1. Deoxyribokinase, EC 2.7.1.15
   ATP + Deoxyribose ⇌ 2-Deoxy-D-ribose 5-phosphate + ADP + H+  (cytosol)
   Genes: peg.1531
   Note: Not rev. in synecho. but rev. in auto.rm

2. deoxyribose-phosphate aldolase, EC 4.1.2.4
   2-Deoxy-D-ribose 5-phosphate ⇌ Acetaldehyde + Glyceraldehyde 3-phosphate  (cytosol)
   Genes: peg.1064
   Rhea 12821, 12822; KEGG R01066; MetaNetX MNXR97787
   Note: Not rev. in synecho. but rev. in auto.rm

3. 2-dehydro-3-deoxyphosphogluconate aldolase, EC 4.1.2.14
   2-dehydro-3-deoxy-D-gluconate-6-phosphate ⇌ Glyceraldehyde 3-phosphate + Pyruvate  (cytosol)
   Genes: peg.2298 or peg.2298

4. transaldolase, EC 2.2.1.2
   Glyceraldehyde 3-phosphate + Sedoheptulose 7-phosphate ⇌ D-Erythrose 4-phosphate + D-Fructose 6-phosphate  (cytosol)
   Genes: peg.469
   Rhea 17053, 17054; KEGG R01827; MetaNetX MNXR104715

5. transketolase(2), EC 2.2.1.1
   D-Erythrose 4-phosphate + D-Xylulose 5-phosphate ⇌ D-Fructose 6-phosphate + Glyceraldehyde 3-phosphate  (cytosol)
   Genes: peg.468
   Rhea 27626, 27627; KEGG R01830; MetaNetX MNXR104869

6. transketolase, EC 2.2.1.1
   alpha-D-Ribose 5-phosphate + D-Xylulose 5-phosphate ⇌ Glyceraldehyde 3-phosphate + Sedoheptulose 7-phosphate  (cytosol)
   Genes: peg.468
   MetaNetX MNXR104868

7. glucose 6-phosphate dehydrogenase, EC 1.1.1.49
   D-Glucose 6-phosphate + NADP+ → 6-phospho-D-glucono-1,5-lactone + H+ + NADPH  (cytosol)
   Genes: peg.2319

8. 6-phosphogluconolactonase, EC 3.1.1.31
   6-phospho-D-glucono-1,5-lactone + H2O → 6-Phospho-D-gluconate + H+  (cytosol)
   Genes: peg.2320
   Rhea 12556, 12557; KEGG R02035; MetaNetX MNXR102539

9. phosphogluconate dehydrogenase, EC 1.1.1.351, 1.1.1.44
   6-Phospho-D-gluconate + NADP+ → CO2 + NADPH + D-Ribulose 5-phosphate  (cytosol)
   Genes: peg.2321
   Rhea 10116, 10117; KEGG R01528; MetaNetX MNXR100389

10. ribose-5-phosphate isomerase, EC 5.3.1.6
   alpha-D-Ribose 5-phosphate ⇌ D-Ribulose 5-phosphate  (cytosol)
   Genes: peg.452
   MetaNetX MNXR104084

11. gluconokinase, EC 2.7.1.12
   ATP + Gluconate ⇌ 6-Phospho-D-gluconate + ADP + H+  (cytosol)
   Genes: peg.554

12. ribokinase, EC 2.7.1.15
   ATP + D-Ribose → ADP + H+ + alpha-D-Ribose 5-phosphate  (cytosol)
   Genes: peg.1531
   Note: Not rev. in synecho. but rev. in auto.rm

13. phosphoribosylpyrophosphate synthetase, EC 2.7.6.1
   ATP + alpha-D-Ribose 5-phosphate ⇌ AMP + H+ + 5-Phospho-alpha-D-ribose 1-diphosphate  (cytosol)
   Genes: peg.2442
   MetaNetX MNXR103215

14. 2-dehydro-3-deoxygluconate kinase, EC 2.7.1.178, 2.7.1.45
   2-dehydro-3-deoxy-D-gluconate + ATP ⇌ 2-dehydro-3-deoxy-D-gluconate-6-phosphate + ADP + H+  (cytosol)
   Genes: peg.2297 or peg.2297
   Rhea 14797, 14798; KEGG R01541; MetaNetX MNXR97216

Subsystem: Pentose phosphate pathway